Pathway: Metabolic pathways - Klebsiella pneumoniae blaNDM-1 (part 3 of 11)
KEGG pathway kpb01100
Organism: Klebsiella pneumoniae blaNDM-1 (Prokaryotes > Bacteria > Enterobacteria > Klebsiella)
Derived from the reference map by orthology, which does not show that the pathway is active here.

## Cobalamin biosynthesis, cobyrinate a,c-diamide => cobalamin (module M00122, complete in this genome)
(8) Adenosine-GDP-cobinamide + alpha-Ribazole <=> Cobamide coenzyme. Cobamide coenzyme + GMP <=> Adenosine-GDP-cobinamide + alpha-Ribazole (R05223, EC 2.7.8.26). Catalysed by adenosylcobinamide-GDP ribazoletransferase: cobS (FH42_08435).

## Pimeloyl-ACP biosynthesis, BioC-BioH pathway, malonyl-ACP => pimeloyl-ACP (module M00572, complete in this genome)
(1) Malonyl-[acyl-carrier protein] <=> Malonyl-[acp] methyl ester. S-Adenosyl-L-methionine + Malonyl-[acyl-carrier protein] <=> S-Adenosyl-L-homocysteine + Malonyl-[acp] methyl ester (R09543, EC 2.1.1.197). Catalysed by malonyl-CoA O-methyltransferase: FH42_25030.
(2) Malonyl-[acp] methyl ester <=> 3-Ketoglutaryl-[acp] methyl ester. Malonyl-[acp] methyl ester + Malonyl-[acyl-carrier protein] <=> 3-Ketoglutaryl-[acp] methyl ester + CO2 + Acyl-carrier protein (R10115, EC 2.3.1.179, 2.3.1.41). Catalysed by 3-oxoacyl-[acyl-carrier-protein] synthase I: FH42_09680; 3-oxoacyl-[acyl-carrier-protein] synthase II: FH42_01315, FH42_04920.
(3) 3-Ketoglutaryl-[acp] methyl ester <=> 3-Hydroxyglutaryl-[acp] methyl ester. 3-Ketoglutaryl-[acp] methyl ester + NADPH + H+ <=> 3-Hydroxyglutaryl-[acp] methyl ester + NADP+ (R10116, EC 1.1.1.100). Catalysed by 3-oxoacyl-[acyl-carrier protein] reductase: fabG, FH42_04490, FH42_22175, FH42_24130.
(4) 3-Hydroxyglutaryl-[acp] methyl ester <=> Enoylglutaryl-[acp] methyl ester. 3-Hydroxyglutaryl-[acp] methyl ester <=> Enoylglutaryl-[acp] methyl ester + H2O (R10117, EC 4.2.1.59). Catalysed by 3-hydroxyacyl-[acyl-carrier-protein] dehydratase: FH42_21810.
(5) Enoylglutaryl-[acp] methyl ester <=> Glutaryl-[acp] methyl ester. Enoylglutaryl-[acp] methyl ester + NADPH + H+ <=> Glutaryl-[acp] methyl ester + NADP+ (R10118, EC 1.3.1.10). Catalysed by enoyl-[acyl-carrier protein] reductase I: FH42_02315.
(6) Glutaryl-[acp] methyl ester <=> 3-Ketopimeloyl-[acp] methyl ester. Glutaryl-[acp] methyl ester + Malonyl-[acyl-carrier protein] <=> 3-Ketopimeloyl-[acp] methyl ester + CO2 + Acyl-carrier protein (R10119, EC 2.3.1.179, 2.3.1.41). Catalysed by 3-oxoacyl-[acyl-carrier-protein] synthase I: FH42_09680; 3-oxoacyl-[acyl-carrier-protein] synthase II: FH42_01315, FH42_04920.
(7) 3-Ketopimeloyl-[acp] methyl ester <=> 3-Hydroxypimeloyl-[acp] methyl ester. 3-Ketopimeloyl-[acp] methyl ester + NADPH + H+ <=> 3-Hydroxypimeloyl-[acp] methyl ester + NADP+ (R10120, EC 1.1.1.100). Catalysed by 3-oxoacyl-[acyl-carrier protein] reductase: fabG, FH42_04490, FH42_22175, FH42_24130.
(8) 3-Hydroxypimeloyl-[acp] methyl ester <=> Enoylpimeloyl-[acp] methyl ester. 3-Hydroxypimeloyl-[acp] methyl ester <=> Enoylpimeloyl-[acp] methyl ester + H2O (R10121, EC 4.2.1.59). Catalysed by 3-hydroxyacyl-[acyl-carrier-protein] dehydratase: FH42_21810.
(9) Enoylpimeloyl-[acp] methyl ester <=> Pimeloyl-[acyl-carrier protein] methyl ester. Enoylpimeloyl-[acp] methyl ester + NADPH + H+ <=> Pimeloyl-[acyl-carrier protein] methyl ester + NADP+ (R10122, EC 1.3.1.10). Catalysed by enoyl-[acyl-carrier protein] reductase I: FH42_02315.
(10) Pimeloyl-[acyl-carrier protein] methyl ester <=> Pimeloyl-[acyl-carrier protein]. Pimeloyl-[acyl-carrier protein] methyl ester + H2O <=> Pimeloyl-[acyl-carrier protein] + Methanol (R09725, EC 3.1.1.85). Catalysed by pimeloyl-[acyl-carrier protein] methyl ester esterase: FH42_15240.

## Riboflavin biosynthesis, plants and bacteria, GTP => riboflavin/FMN/FAD (module M00125, complete in this genome)
(1) GTP <=> 2,5-Diamino-6-(5-phospho-D-ribosylamino)pyrimidin-4(3H)-one. GTP + 4 H2O <=> Formate + 2,5-Diamino-6-(5-phospho-D-ribosylamino)pyrimidin-4(3H)-one + 2 Orthophosphate (R00425, EC 3.5.4.25). Catalysed by GTP cyclohydrolase II: ribA (FH42_02260).
(2) 2,5-Diamino-6-(5-phospho-D-ribosylamino)pyrimidin-4(3H)-one <=> 5-Amino-6-(5'-phosphoribosylamino)uracil. 2,5-Diamino-6-(5-phospho-D-ribosylamino)pyrimidin-4(3H)-one + H2O <=> 5-Amino-6-(5'-phosphoribosylamino)uracil + Ammonia (R03459, EC 3.5.4.26). Catalysed by diaminohydroxyphosphoribosylaminopyrimidine deaminase / 5-amino-6-(5-phosphoribosylamino)uracil reductase: ribD (FH42_22760).
(3) 5-Amino-6-(5'-phosphoribosylamino)uracil <=> 5-Amino-6-(5'-phospho-D-ribitylamino)uracil. 5-Amino-6-(5'-phospho-D-ribitylamino)uracil + NADP+ <=> 5-Amino-6-(5'-phosphoribosylamino)uracil + NADPH + H+ (R03458, EC 1.1.1.193). Catalysed by diaminohydroxyphosphoribosylaminopyrimidine deaminase / 5-amino-6-(5-phosphoribosylamino)uracil reductase: ribD.
(4) 5-Amino-6-(5'-phospho-D-ribitylamino)uracil <=> 5-Amino-6-(1-D-ribitylamino)uracil. 5-Amino-6-(5'-phospho-D-ribitylamino)uracil + H2O <=> 5-Amino-6-(1-D-ribitylamino)uracil + Orthophosphate (R07280, EC 3.1.3.104). Catalysed by FMN hydrolase / 5-amino-6-(5-phospho-D-ribitylamino)uracil phosphatase: FH42_25435; FMN hydrolase / 5-amino-6-(5-phospho-D-ribitylamino)uracil phosphatase: FH42_17920.
(5) New starting compound: D-Ribulose 5-phosphate <=> L-3,4-Dihydroxybutan-2-one 4-phosphate. D-Ribulose 5-phosphate <=> L-3,4-Dihydroxybutan-2-one 4-phosphate + Formate (R07281, EC 4.1.99.12). Catalysed by 3,4-dihydroxy 2-butanone 4-phosphate synthase: ribB (FH42_13535).
(6) 5-Amino-6-(1-D-ribitylamino)uracil + L-3,4-Dihydroxybutan-2-one 4-phosphate <=> 6,7-Dimethyl-8-(D-ribityl)lumazine. 5-Amino-6-(1-D-ribitylamino)uracil + L-3,4-Dihydroxybutan-2-one 4-phosphate <=> 6,7-Dimethyl-8-(D-ribityl)lumazine + 2 H2O + Orthophosphate (R04457, EC 2.5.1.78). Catalysed by 6,7-dimethyl-8-ribityllumazine synthase: ribH (FH42_22765).
(7) 6,7-Dimethyl-8-(D-ribityl)lumazine <=> Riboflavin. 2 6,7-Dimethyl-8-(D-ribityl)lumazine <=> Riboflavin + 5-Amino-6-(1-D-ribitylamino)uracil (R00066, EC 2.5.1.9). Catalysed by riboflavin synthase: FH42_06110.
(8) Riboflavin <=> FMN. ATP + Riboflavin <=> ADP + FMN (R00549, EC 2.7.1.26). Catalysed by riboflavin kinase / FMN adenylyltransferase: FH42_20905.
(9) FMN <=> FAD. ATP + FMN <=> Diphosphate + FAD (R00161, EC 2.7.7.2). Catalysed by riboflavin kinase / FMN adenylyltransferase: FH42_20905.

## Menaquinone biosynthesis, chorismate (+ polyprenyl-PP) => menaquinol (module M00116, complete in this genome)
(1) Chorismate <=> Isochorismate (R01717, EC 5.4.4.2). Catalysed by isochorismate synthase: FH42_24085; menaquinone-specific isochorismate synthase: FH42_09435.
(2) Isochorismate <=> 2-Succinyl-5-enolpyruvyl-6-hydroxy-3-cyclohexene-1-carboxylate. Isochorismate + 2-Oxoglutarate <=> 2-Succinyl-5-enolpyruvyl-6-hydroxy-3-cyclohexene-1-carboxylate + CO2 (R08165, EC 2.2.1.9). Catalysed by 2-succinyl-5-enolpyruvyl-6-hydroxy-3-cyclohexene-1-carboxylate synthase: FH42_09430.
(3) 2-Succinyl-5-enolpyruvyl-6-hydroxy-3-cyclohexene-1-carboxylate <=> (1R,6R)-6-Hydroxy-2-succinylcyclohexa-2,4-diene-1-carboxylate. 2-Succinyl-5-enolpyruvyl-6-hydroxy-3-cyclohexene-1-carboxylate <=> (1R,6R)-6-Hydroxy-2-succinylcyclohexa-2,4-diene-1-carboxylate + Pyruvate (R08166, EC 4.2.99.20). Catalysed by 2-succinyl-6-hydroxy-2,4-cyclohexadiene-1-carboxylate synthase: FH42_09425.
(4) (1R,6R)-6-Hydroxy-2-succinylcyclohexa-2,4-diene-1-carboxylate <=> 2-Succinylbenzoate. 2-Succinylbenzoate + H2O <=> (1R,6R)-6-Hydroxy-2-succinylcyclohexa-2,4-diene-1-carboxylate (R04031, EC 4.2.1.113). Catalysed by o-succinylbenzoate synthase: FH42_09415.
(5) 2-Succinylbenzoate <=> 2-Succinylbenzoyl-CoA. ATP + 2-Succinylbenzoate + CoA <=> AMP + Diphosphate + 2-Succinylbenzoyl-CoA (R04030, EC 6.2.1.26). Catalysed by o-succinylbenzoate---CoA ligase: FH42_09410.
(6) 2-Succinylbenzoyl-CoA <=> 1,4-Dihydroxy-2-naphthoyl-CoA. 2-Succinylbenzoyl-CoA <=> 1,4-Dihydroxy-2-naphthoyl-CoA + H2O (R07263, EC 4.1.3.36). Catalysed by naphthoate synthase: FH42_09420.
(7) 1,4-Dihydroxy-2-naphthoyl-CoA <=> 1,4-Dihydroxy-2-naphthoate. 1,4-Dihydroxy-2-naphthoyl-CoA + H2O <=> 1,4-Dihydroxy-2-naphthoate + CoA (R07262, EC 3.1.2.28). Catalysed by 1,4-dihydroxy-2-naphthoyl-CoA hydrolase: FH42_06895.
(8) 1,4-Dihydroxy-2-naphthoate + all-trans-Polyprenyl diphosphate <=> Demethylmenaquinol. all-trans-Polyprenyl diphosphate + 1,4-Dihydroxy-2-naphthoate <=> Demethylmenaquinol + Diphosphate + CO2 (R10757, EC 2.5.1.74). Catalysed by 1,4-dihydroxy-2-naphthoate polyprenyltransferase: FH42_17480.
(9) Demethylmenaquinol <=> Menaquinol. Demethylmenaquinol + S-Adenosyl-L-methionine <=> Menaquinol + S-Adenosyl-L-homocysteine (R09736, EC 2.1.1.163). Catalysed by demethylmenaquinone methyltransferase / 2-methoxy-6-polyprenyl-1,4-benzoquinol methylase: ubiE (FH42_18010).

## Ubiquinone biosynthesis, prokaryotes, chorismate (+ polyprenyl-PP) => ubiquinol (module M00117, complete in this genome)
(1) Chorismate <=> 4-Hydroxybenzoate. 4-Hydroxybenzoate + Pyruvate <=> Chorismate (R01302, EC 4.1.3.40). Catalysed by chorismate lyase: ubiC (FH42_18465).
(2) 4-Hydroxybenzoate + all-trans-Polyprenyl diphosphate <=> 4-Hydroxy-3-polyprenylbenzoate. all-trans-Polyprenyl diphosphate + 4-Hydroxybenzoate <=> 4-Hydroxy-3-polyprenylbenzoate + Diphosphate (R05000, EC 2.5.1.39). Catalysed by 4-hydroxybenzoate polyprenyltransferase: ubiA (FH42_18470).
(3) 4-Hydroxy-3-polyprenylbenzoate <=> 2-Polyprenylphenol. 2-Polyprenylphenol + CO2 <=> 4-Hydroxy-3-polyprenylbenzoate (R04985, EC 4.1.1.98). Catalysed by 4-hydroxy-3-polyprenylbenzoate decarboxylase: FH42_18050; flavin prenyltransferase: FH42_09620, FH42_11510.
(4) 2-Polyprenylphenol <=> 2-Polyprenyl-6-hydroxyphenol. 2-Polyprenylphenol + NADPH + H+ + Oxygen <=> 2-Polyprenyl-6-hydroxyphenol + NADP+ + H2O (R08768, EC 1.14.13.240). Catalysed by 2-polyprenylphenol 6-hydroxylase: FH42_12680.
(5) 2-Polyprenyl-6-hydroxyphenol <=> 2-Polyprenyl-6-methoxyphenol. 2-Polyprenyl-6-hydroxyphenol + S-Adenosyl-L-methionine <=> 2-Polyprenyl-6-methoxyphenol + S-Adenosyl-L-homocysteine (R08769, EC 2.1.1.222). Catalysed by 2-polyprenyl-6-hydroxyphenyl methylase / 3-demethylubiquinone-9 3-methyltransferase: FH42_09325.
(6) 2-Polyprenyl-6-methoxyphenol <=> 2-Methoxy-6-all-trans-polyprenyl-1,4-benzoquinol. 2-Polyprenyl-6-methoxyphenol + Oxygen <=> 2-Methoxy-6-all-trans-polyprenyl-1,4-benzoquinol + H2O (R12658, EC 1.14.13.-). Catalysed by 2-octaprenyl-6-methoxyphenol hydroxylase: FH42_12685.
(7) 2-Methoxy-6-all-trans-polyprenyl-1,4-benzoquinol <=> 5-Methoxy-2-methyl-3-(all-trans-polyprenyl)benzene-1,4-diol. S-Adenosyl-L-methionine + 2-Methoxy-6-all-trans-polyprenyl-1,4-benzoquinol <=> S-Adenosyl-L-homocysteine + 5-Methoxy-2-methyl-3-(all-trans-polyprenyl)benzene-1,4-diol (R09737, EC 2.1.1.201). Catalysed by demethylmenaquinone methyltransferase / 2-methoxy-6-polyprenyl-1,4-benzoquinol methylase: ubiE.
(8) 5-Methoxy-2-methyl-3-(all-trans-polyprenyl)benzene-1,4-diol <=> 3-Demethylubiquinol. 5-Methoxy-2-methyl-3-(all-trans-polyprenyl)benzene-1,4-diol + Reduced acceptor + Oxygen <=> 3-Demethylubiquinol + Acceptor + H2O (R12067, EC 1.14.99.60). Catalysed by 3-demethoxyubiquinol 3-hydroxylase: ubiF (FH42_24480).
(9) 3-Demethylubiquinol <=> Ubiquinol. S-Adenosyl-L-methionine + 3-Demethylubiquinol <=> S-Adenosyl-L-homocysteine + Ubiquinol (R12657, EC 2.1.1.64). Catalysed by 2-polyprenyl-6-hydroxyphenyl methylase / 3-demethylubiquinone-9 3-methyltransferase: FH42_09325.

## C5 isoprenoid biosynthesis, non-mevalonate pathway (module M00096, complete in this genome)
(1) D-Glyceraldehyde 3-phosphate + Pyruvate <=> 1-Deoxy-D-xylulose 5-phosphate. Pyruvate + D-Glyceraldehyde 3-phosphate <=> 1-Deoxy-D-xylulose 5-phosphate + CO2 (R05636, EC 2.2.1.7). Catalysed by 1-deoxy-D-xylulose-5-phosphate synthase: FH42_22790.
(2) 1-Deoxy-D-xylulose 5-phosphate <=> 2-C-Methyl-D-erythritol 4-phosphate. 2-C-Methyl-D-erythritol 4-phosphate + NADP+ <=> 1-Deoxy-D-xylulose 5-phosphate + NADPH + H+ (R05688, EC 1.1.1.267). Catalysed by 1-deoxy-D-xylulose-5-phosphate reductoisomerase: FH42_21775.
(3) 2-C-Methyl-D-erythritol 4-phosphate <=> 4-(Cytidine 5'-diphospho)-2-C-methyl-D-erythritol. 2-C-Methyl-D-erythritol 4-phosphate + CTP <=> 4-(Cytidine 5'-diphospho)-2-C-methyl-D-erythritol + Diphosphate (R05633, EC 2.7.7.60). Catalysed by 2-C-methyl-D-erythritol 4-phosphate cytidylyltransferase: FH42_11565.
(4) 4-(Cytidine 5'-diphospho)-2-C-methyl-D-erythritol <=> 2-Phospho-4-(cytidine 5'-diphospho)-2-C-methyl-D-erythritol. 4-(Cytidine 5'-diphospho)-2-C-methyl-D-erythritol + ATP <=> 2-Phospho-4-(cytidine 5'-diphospho)-2-C-methyl-D-erythritol + ADP (R05634, EC 2.7.1.148). Catalysed by 4-diphosphocytidyl-2-C-methyl-D-erythritol kinase: FH42_07305.
(5) 2-Phospho-4-(cytidine 5'-diphospho)-2-C-methyl-D-erythritol <=> 2-C-Methyl-D-erythritol 2,4-cyclodiphosphate. 2-Phospho-4-(cytidine 5'-diphospho)-2-C-methyl-D-erythritol <=> 2-C-Methyl-D-erythritol 2,4-cyclodiphosphate + CMP (R05637, EC 4.6.1.12). Catalysed by 2-C-methyl-D-erythritol 2,4-cyclodiphosphate synthase: ispF (FH42_11560).
(6) 2-C-Methyl-D-erythritol 2,4-cyclodiphosphate <=> 1-Hydroxy-2-methyl-2-butenyl 4-diphosphate. 2-C-Methyl-D-erythritol 2,4-cyclodiphosphate + 2 Reduced ferredoxin <=> 1-Hydroxy-2-methyl-2-butenyl 4-diphosphate + H2O + 2 Oxidized ferredoxin (R08689, EC 1.17.7.1). Catalysed by (E)-4-hydroxy-3-methylbut-2-enyl-diphosphate synthase: FH42_10335. Alternatively: 1-Hydroxy-2-methyl-2-butenyl 4-diphosphate + H2O + Oxidized flavodoxin <=> 2-C-Methyl-D-erythritol 2,4-cyclodiphosphate + Reduced flavodoxin (R10859, EC 1.17.7.3). Catalysed by (E)-4-hydroxy-3-methylbut-2-enyl-diphosphate synthase: FH42_10335.
(7) 1-Hydroxy-2-methyl-2-butenyl 4-diphosphate <=> Isopentenyl diphosphate. 1-Hydroxy-2-methyl-2-butenyl 4-diphosphate + 2 Reduced ferredoxin + 2 H+ <=> Isopentenyl diphosphate + 2 Oxidized ferredoxin + H2O (R05884, EC 1.17.7.4). Catalysed by 4-hydroxy-3-methylbut-2-en-1-yl diphosphate reductase: ispH (FH42_20925).
(8) Isopentenyl diphosphate <=> Dimethylallyl diphosphate (R01123, EC 5.3.3.2). Catalysed by isopentenyl-diphosphate Delta-isomerase: FH42_12565.

## Phenylacetate degradation, phenylaxetate => acetyl-CoA/succinyl-CoA (module M00878, complete in this genome)
(1) Phenylacetic acid <=> Phenylacetyl-CoA. ATP + Phenylacetic acid + CoA <=> AMP + Diphosphate + Phenylacetyl-CoA (R02539, EC 6.2.1.30). Catalysed by phenylacetate-CoA ligase: FH42_03290.
(2) Phenylacetyl-CoA <=> 2-(1,2-Epoxy-1,2-dihydrophenyl)acetyl-CoA. Phenylacetyl-CoA + Oxygen + NADPH + H+ <=> 2-(1,2-Epoxy-1,2-dihydrophenyl)acetyl-CoA + H2O + NADP+ (R09838, EC 1.14.13.149). Catalysed by ring-1,2-phenylacetyl-CoA epoxidase subunit PaaA: paaA (FH42_03240); ring-1,2-phenylacetyl-CoA epoxidase subunit PaaB: paaB (FH42_03245); ring-1,2-phenylacetyl-CoA epoxidase subunit PaaC: FH42_03250; ring-1,2-phenylacetyl-CoA epoxidase subunit PaaD: FH42_03255; ring-1,2-phenylacetyl-CoA epoxidase subunit PaaE: FH42_03260.
(3) 2-(1,2-Epoxy-1,2-dihydrophenyl)acetyl-CoA <=> 2-Oxepin-2(3H)-ylideneacetyl-CoA (R09837, EC 5.3.3.18). Catalysed by 2-(1,2-epoxy-1,2-dihydrophenyl)acetyl-CoA isomerase: FH42_03270.
(4) 2-Oxepin-2(3H)-ylideneacetyl-CoA <=> 3-Oxo-5,6-dehydrosuberyl-CoA semialdehyde. 2-Oxepin-2(3H)-ylideneacetyl-CoA + H2O <=> 3-Oxo-5,6-dehydrosuberyl-CoA semialdehyde (R09836, EC 3.3.2.12). Catalysed by oxepin-CoA hydrolase / 3-oxo-5,6-dehydrosuberyl-CoA semialdehyde dehydrogenase: FH42_03235.
(5) 3-Oxo-5,6-dehydrosuberyl-CoA semialdehyde <=> 3-Oxo-5,6-dehydrosuberyl-CoA. 3-Oxo-5,6-dehydrosuberyl-CoA semialdehyde + NADP+ + H2O <=> 3-Oxo-5,6-dehydrosuberyl-CoA + NADPH + H+ (R09820, EC 1.2.1.91). Catalysed by oxepin-CoA hydrolase / 3-oxo-5,6-dehydrosuberyl-CoA semialdehyde dehydrogenase: FH42_03235.
(6) 3-Oxo-5,6-dehydrosuberyl-CoA <=> 5-Carboxy-2-pentenoyl-CoA. 3-Oxo-5,6-dehydrosuberyl-CoA + CoA <=> 5-Carboxy-2-pentenoyl-CoA + Acetyl-CoA (R09839, EC 2.3.1.223). Catalysed by 3-oxo-5,6-didehydrosuberyl-CoA/3-oxoadipyl-CoA thiolase: FH42_03285; 2-(1,2-epoxy-1,2-dihydrophenyl)acetyl-CoA isomerase: FH42_03270.
(7) 5-Carboxy-2-pentenoyl-CoA <=> (3S)-3-Hydroxyadipyl-CoA. 5-Carboxy-2-pentenoyl-CoA + H2O <=> (3S)-3-Hydroxyadipyl-CoA (R06942, EC 4.2.1.17). Catalysed by enoyl-CoA hydratase: FH42_03265; 3-hydroxyacyl-CoA dehydrogenase / enoyl-CoA hydratase / 3-hydroxybutyryl-CoA epimerase: fadJ; 3-hydroxyacyl-CoA dehydrogenase / enoyl-CoA hydratase / 3-hydroxybutyryl-CoA epimerase / enoyl-CoA isomerase: fadB.
(8) (3S)-3-Hydroxyadipyl-CoA <=> 3-Oxoadipyl-CoA. (3S)-3-Hydroxyadipyl-CoA + NAD+ <=> 3-Oxoadipyl-CoA + NADH + H+ (R06941, EC 1.1.1.157, 1.1.1.35). Catalysed by 3-hydroxybutyryl-CoA dehydrogenase: FH42_03275, FH42_06370; 3-hydroxyacyl-CoA dehydrogenase / enoyl-CoA hydratase / 3-hydroxybutyryl-CoA epimerase: fadJ; 3-hydroxyacyl-CoA dehydrogenase / enoyl-CoA hydratase / 3-hydroxybutyryl-CoA epimerase / enoyl-CoA isomerase: fadB.
(9) 3-Oxoadipyl-CoA <=> Succinyl-CoA. Succinyl-CoA + Acetyl-CoA <=> CoA + 3-Oxoadipyl-CoA (R00829, EC 2.3.1.16, 2.3.1.174). Catalysed by acetyl-CoA acyltransferase: fadI, fadA; 3-oxo-5,6-didehydrosuberyl-CoA/3-oxoadipyl-CoA thiolase: FH42_03285.

## Thiamine biosynthesis, prokaryotes, AIR (+ DXP/tyrosine) => TMP/TPP (module M00127, complete in this genome)
(1) Sulfur-carrier protein <=> Adenylyl-[sulfur-carrier protein]. Sulfur-carrier protein + ATP <=> Adenylyl-[sulfur-carrier protein] + Diphosphate (R07459, EC 2.7.7.73). Catalysed by sulfur carrier protein ThiS adenylyltransferase: FH42_18230.
(2) Adenylyl-[sulfur-carrier protein] <=> Thiocarboxy-[sulfur-carrier protein]. [Enzyme]-S-sulfanylcysteine + Adenylyl-[sulfur-carrier protein] + Reduced acceptor <=> AMP + Thiocarboxy-[sulfur-carrier protein] + [Enzyme]-cysteine + Acceptor (R07461, EC 2.8.1.4). Catalysed by tRNA uracil 4-sulfurtransferase: FH42_22805.
(3) New starting compound: L-Tyrosine <=> Iminoglycine. L-Tyrosine + S-Adenosyl-L-methionine + Reduced acceptor <=> Iminoglycine + 4-Cresol + 5'-Deoxyadenosine + L-Methionine + Acceptor (R10246, EC 4.1.99.19). Catalysed by 2-iminoacetate synthase: thiH (FH42_18215).
(4) 1-Deoxy-D-xylulose 5-phosphate + Iminoglycine + Thiocarboxy-[sulfur-carrier protein] <=> 2-[(2R,5Z)-2-Carboxy-4-methylthiazol-5(2H)-ylidene]ethyl phosphate. 1-Deoxy-D-xylulose 5-phosphate + Iminoglycine + Thiocarboxy-[sulfur-carrier protein] <=> 2-[(2R,5Z)-2-Carboxy-4-methylthiazol-5(2H)-ylidene]ethyl phosphate + Sulfur-carrier protein + 2 H2O (R10247, EC 2.8.1.10). Catalysed by thiazole synthase: FH42_18220.
(5) 2-[(2R,5Z)-2-Carboxy-4-methylthiazol-5(2H)-ylidene]ethyl phosphate <=> 2-(2-Carboxy-4-methylthiazol-5-yl)ethyl phosphate. Reaction R09977. No gene is listed for this step.
(6) New starting compound: Aminoimidazole ribotide <=> 4-Amino-2-methyl-5-(phosphooxymethyl)pyrimidine. Aminoimidazole ribotide + S-Adenosyl-L-methionine <=> 4-Amino-2-methyl-5-(phosphooxymethyl)pyrimidine + 5'-Deoxyadenosine + L-Methionine + Formate + CO (R03472, EC 4.1.99.17). Catalysed by phosphomethylpyrimidine synthase: FH42_18240.
(7) 4-Amino-2-methyl-5-(phosphooxymethyl)pyrimidine <=> 4-Amino-5-hydroxymethyl-2-methylpyrimidine diphosphate. ATP + 4-Amino-2-methyl-5-(phosphooxymethyl)pyrimidine <=> ADP + 4-Amino-5-hydroxymethyl-2-methylpyrimidine diphosphate (R04509, EC 2.7.4.7). Catalysed by hydroxymethylpyrimidine/phosphomethylpyrimidine kinase: FH42_08865.
(8) 4-Amino-5-hydroxymethyl-2-methylpyrimidine diphosphate + 2-(2-Carboxy-4-methylthiazol-5-yl)ethyl phosphate <=> Thiamin monophosphate. 4-Amino-5-hydroxymethyl-2-methylpyrimidine diphosphate + 2-(2-Carboxy-4-methylthiazol-5-yl)ethyl phosphate <=> Thiamin monophosphate + Diphosphate + CO2 (R10712, EC 2.5.1.3). Catalysed by thiamine-phosphate pyrophosphorylase: FH42_18235.
(9) Thiamin monophosphate <=> Thiamin diphosphate. ATP + Thiamin monophosphate <=> ADP + Thiamin diphosphate (R00617, EC 2.7.4.16). Catalysed by thiamine-monophosphate kinase: FH42_22775.

## Deoxyribonucleotide biosynthesis, ADP/GDP/CDP/UDP => dATP/dGTP/dCTP/dUTP (module M00053, complete in this genome)
(1) ADP <=> dADP. dADP + Thioredoxin disulfide + H2O <=> Thioredoxin + ADP (R02017, EC 1.17.4.1). Catalysed by ribonucleoside-diphosphate reductase alpha chain: FH42_09330, FH42_11045; ribonucleoside-diphosphate reductase beta chain: FH42_09335, FH42_11050.
(2) dADP <=> dATP. ATP + dADP <=> ADP + dATP (R01137, EC 2.7.4.6). Catalysed by nucleoside-diphosphate kinase: FH42_10350.
(3) New starting compound: GDP <=> dGDP. dGDP + Thioredoxin disulfide + H2O <=> GDP + Thioredoxin (R02019, EC 1.17.4.1). Catalysed by ribonucleoside-diphosphate reductase alpha chain: FH42_09330, FH42_11045; ribonucleoside-diphosphate reductase beta chain: FH42_09335, FH42_11050.
(4) dGDP <=> dGTP. ATP + dGDP <=> ADP + dGTP (R01857, EC 2.7.4.6). Catalysed by nucleoside-diphosphate kinase: FH42_10350.
(5) New starting compound: CDP <=> dCDP. dCDP + Thioredoxin disulfide + H2O <=> Thioredoxin + CDP (R02024, EC 1.17.4.1). Catalysed by ribonucleoside-diphosphate reductase alpha chain: FH42_09330, FH42_11045; ribonucleoside-diphosphate reductase beta chain: FH42_09335, FH42_11050.
(6) dCDP <=> dCTP. ATP + dCDP <=> ADP + dCTP (R02326, EC 2.7.4.6). Catalysed by nucleoside-diphosphate kinase: FH42_10350.
(7) New starting compound: UDP <=> dUDP. dUDP + Thioredoxin disulfide + H2O <=> Thioredoxin + UDP (R02018, EC 1.17.4.1). Catalysed by ribonucleoside-diphosphate reductase alpha chain: FH42_09330, FH42_11045; ribonucleoside-diphosphate reductase beta chain: FH42_09335, FH42_11050.
(8) dUDP <=> dUTP. ATP + dUDP <=> ADP + dUTP (R02331, EC 2.7.4.6). Catalysed by nucleoside-diphosphate kinase: FH42_10350.

## Gluconeogenesis, oxaloacetate => fructose-6P (module M00003, complete in this genome)
(1) Oxaloacetate <=> Phosphoenolpyruvate. ATP + Oxaloacetate <=> ADP + Phosphoenolpyruvate + CO2 (R00341, EC 4.1.1.49). Catalysed by phosphoenolpyruvate carboxykinase (ATP): FH42_07500, FH42_15190.
(2) Phosphoenolpyruvate <=> 2-Phospho-D-glycerate. Reaction R00658 (eno), as in step 9 of module M00001.
(3) 2-Phospho-D-glycerate <=> 3-Phospho-D-glycerate. Reaction R01518 (gpmA, FH42_16135, FH42_20780), as in step 8 of module M00001.
(4) 3-Phospho-D-glycerate <=> 3-Phospho-D-glyceroyl phosphate. Reaction R01512 (FH42_12745), as in step 7 of module M00001.
(5) 3-Phospho-D-glyceroyl phosphate <=> D-Glyceraldehyde 3-phosphate. Reaction R01061 (FH42_01800, FH42_03415, FH42_04570), as in step 6 of module M00001.
(6) D-Glyceraldehyde 3-phosphate <=> Glycerone phosphate. Reaction R01015 (FH42_16375), as in step 5 of module M00001.
(7) Glycerone phosphate + D-Glyceraldehyde 3-phosphate <=> D-Fructose 1,6-bisphosphate. Reaction R01068 (FH42_12740, FH42_17330, FH42_22670, FH42_08860), as in step 4 of module M00001.
(8) D-Fructose 1,6-bisphosphate <=> D-Fructose 6-phosphate. D-Fructose 1,6-bisphosphate + H2O <=> D-Fructose 6-phosphate + Orthophosphate (R00762, EC 3.1.3.11). Catalysed by fructose-1,6-bisphosphatase II: FH42_16355; fructose-1,6-bisphosphatase I: FH42_19495.

## Benzoate degradation, benzoate => catechol / methylbenzoate => methylcatechol (module M00551, complete in this genome)
(1) Benzoate <=> (1R,6S)-1,6-Dihydroxycyclohexa-2,4-diene-1-carboxylate. Benzoate + NADH + H+ + Oxygen <=> (1R,6S)-1,6-Dihydroxycyclohexa-2,4-diene-1-carboxylate + NAD+ (R05621, EC 1.14.12.10). Catalysed by benzoate/toluate 1,2-dioxygenase subunit alpha: FH42_05435; benzoate/toluate 1,2-dioxygenase subunit beta: FH42_05430; benzoate/toluate 1,2-dioxygenase reductase component: FH42_05425.
(2) (1R,6S)-1,6-Dihydroxycyclohexa-2,4-diene-1-carboxylate <=> Catechol. (1R,6S)-1,6-Dihydroxycyclohexa-2,4-diene-1-carboxylate + NAD+ <=> Catechol + NADH + CO2 + H+ (R00813, EC 1.3.1.25). Catalysed by dihydroxycyclohexadiene carboxylate dehydrogenase: benD (FH42_05420).
(3) New starting compound: Toluate <=> cis-1,2-Dihydroxy-4-methylcyclohexa-3,5-diene-1-carboxylate. Toluate + Oxygen + NADH + H+ <=> cis-1,2-Dihydroxy-4-methylcyclohexa-3,5-diene-1-carboxylate + NAD+ (R05290, EC 1.14.12.-). Catalysed by benzoate/toluate 1,2-dioxygenase subunit alpha: FH42_05435; benzoate/toluate 1,2-dioxygenase subunit beta: FH42_05430; benzoate/toluate 1,2-dioxygenase reductase component: FH42_05425.
(4) cis-1,2-Dihydroxy-4-methylcyclohexa-3,5-diene-1-carboxylate <=> 4-Methylcatechol. cis-1,2-Dihydroxy-4-methylcyclohexa-3,5-diene-1-carboxylate + NAD+ <=> 4-Methylcatechol + CO2 + NADH + H+ (R05292, EC 1.3.1.67). Catalysed by dihydroxycyclohexadiene carboxylate dehydrogenase: benD.
(5) New starting compound: o-Toluate <=> 1,2-Dihydroxy-6-methylcyclohexa-3,5-dienecarboxylate. o-Toluate + Oxygen + NADH + H+ <=> 1,2-Dihydroxy-6-methylcyclohexa-3,5-dienecarboxylate + NAD+ (R05428, EC 1.14.12.-). Catalysed by benzoate/toluate 1,2-dioxygenase subunit alpha: FH42_05435; benzoate/toluate 1,2-dioxygenase subunit beta: FH42_05430; benzoate/toluate 1,2-dioxygenase reductase component: FH42_05425.
(6) 1,2-Dihydroxy-6-methylcyclohexa-3,5-dienecarboxylate <=> 2,3-Dihydroxytoluene. 1,2-Dihydroxy-6-methylcyclohexa-3,5-dienecarboxylate + NAD+ <=> 2,3-Dihydroxytoluene + NADH + CO2 + H+ (R05314, EC 1.3.1.68). Catalysed by dihydroxycyclohexadiene carboxylate dehydrogenase: benD.
(7) New starting compound: m-Methylbenzoate <=> 1,6-Dihydroxy-5-methylcyclohexa-2,4-dienecarboxylate. m-Methylbenzoate + NADH + Oxygen + H+ <=> 1,6-Dihydroxy-5-methylcyclohexa-2,4-dienecarboxylate + NAD+ (R05665, EC 1.14.12.-). Catalysed by benzoate/toluate 1,2-dioxygenase subunit alpha: FH42_05435; benzoate/toluate 1,2-dioxygenase subunit beta: FH42_05430; benzoate/toluate 1,2-dioxygenase reductase component: FH42_05425.
(8) 1,6-Dihydroxy-5-methylcyclohexa-2,4-dienecarboxylate <=> 2,3-Dihydroxytoluene. 1,6-Dihydroxy-5-methylcyclohexa-2,4-dienecarboxylate + NAD+ <=> 2,3-Dihydroxytoluene + CO2 + NADH + H+ (R05309, EC 1.3.1.-). Catalysed by dihydroxycyclohexadiene carboxylate dehydrogenase: benD.

## Siroheme biosynthesis, glutamyl-tRNA => siroheme (module M00846, complete in this genome)
(1) L-Glutamyl-tRNA(Glu) <=> (S)-4-Amino-5-oxopentanoate. Reaction R04109 (hemA), as in step 2 of module M00121.
(2) (S)-4-Amino-5-oxopentanoate <=> 5-Aminolevulinate. Reaction R02272 (FH42_21690), as in step 3 of module M00121.
(3) 5-Aminolevulinate <=> Porphobilinogen. Reaction R00036 (FH42_22500), as in step 4 of module M00121.
(4) Porphobilinogen <=> Hydroxymethylbilane. Reaction R00084 (hemC), as in step 5 of module M00121.
(5) Hydroxymethylbilane <=> Uroporphyrinogen III. Reaction R03165 (hemD), as in step 6 of module M00121.
(6) Uroporphyrinogen III <=> Precorrin 2. 2 S-Adenosyl-L-methionine + Uroporphyrinogen III <=> 2 S-Adenosyl-L-homocysteine + Precorrin 2 (R03194, EC 2.1.1.107). Catalysed by uroporphyrin-III C-methyltransferase / precorrin-2 dehydrogenase / sirohydrochlorin ferrochelatase: FH42_11595, cysG (FH42_15100); uroporphyrin-III C-methyltransferase: FH42_17875.
(7) Precorrin 2 <=> Sirohydrochlorin. Precorrin 2 + NAD+ <=> Sirohydrochlorin + NADH + H+ (R03947, EC 1.3.1.76). Catalysed by uroporphyrin-III C-methyltransferase / precorrin-2 dehydrogenase / sirohydrochlorin ferrochelatase: FH42_11595, cysG.
(8) Sirohydrochlorin <=> Siroheme. Siroheme + 2 H+ <=> Fe2+ + Sirohydrochlorin (R02864, EC 4.99.1.4). Catalysed by uroporphyrin-III C-methyltransferase / precorrin-2 dehydrogenase / sirohydrochlorin ferrochelatase: FH42_11595, cysG.

## Ubiquinone biosynthesis, O2-independent, prokaryotes, chorismate (+ polyprenyl-PP) => ubiquinol (module M00989, complete in this genome)
(1) Chorismate <=> 4-Hydroxybenzoate. Reaction R01302 (ubiC), as in step 1 of module M00117.
(2) 4-Hydroxybenzoate + all-trans-Polyprenyl diphosphate <=> 4-Hydroxy-3-polyprenylbenzoate. Reaction R05000 (ubiA), as in step 2 of module M00117.
(3) 4-Hydroxy-3-polyprenylbenzoate <=> 2-Polyprenylphenol. Reaction R04985 (FH42_18050, FH42_09620, FH42_11510), as in step 3 of module M00117.
(4) 2-Polyprenylphenol <=> 2-Polyprenyl-6-hydroxyphenol. 2-Polyprenylphenol + Prephenate + Acceptor <=> 2-Polyprenyl-6-hydroxyphenol + Phenylpyruvate + CO2 + Reduced acceptor (R13439, EC 1.97.1.15). Catalysed by 2-(all-trans-polyprenyl)phenol 6-hydroxylase (prephenate) UbiU: FH42_14130; 2-(all-trans-polyprenyl)phenol 6-hydroxylase (prephenate) UbiV: FH42_14135.
(5) 2-Polyprenyl-6-hydroxyphenol <=> 2-Polyprenyl-6-methoxyphenol. Reaction R08769 (FH42_09325), as in step 5 of module M00117.
(6) 2-Polyprenyl-6-methoxyphenol <=> 2-Methoxy-6-all-trans-polyprenyl-1,4-benzoquinol. 2-Polyprenyl-6-methoxyphenol + Prephenate + Acceptor <=> 2-Methoxy-6-all-trans-polyprenyl-1,4-benzoquinol + Phenylpyruvate + CO2 + Reduced acceptor (R13440, EC 1.97.1.15). Catalysed by 2-(all-trans-polyprenyl)phenol 6-hydroxylase (prephenate) UbiU: FH42_14130; 2-(all-trans-polyprenyl)phenol 6-hydroxylase (prephenate) UbiV: FH42_14135.
(7) 2-Methoxy-6-all-trans-polyprenyl-1,4-benzoquinol <=> 5-Methoxy-2-methyl-3-(all-trans-polyprenyl)benzene-1,4-diol. Reaction R09737 (ubiE), as in step 7 of module M00117.
(8) 5-Methoxy-2-methyl-3-(all-trans-polyprenyl)benzene-1,4-diol <=> 3-Demethylubiquinol. 5-Methoxy-2-methyl-3-(all-trans-polyprenyl)benzene-1,4-diol + Prephenate + Acceptor <=> 3-Demethylubiquinol + Phenylpyruvate + CO2 + Reduced acceptor (R13441, EC 1.97.1.15). Catalysed by 2-(all-trans-polyprenyl)phenol 6-hydroxylase (prephenate) UbiU: FH42_14130; 2-(all-trans-polyprenyl)phenol 6-hydroxylase (prephenate) UbiV: FH42_14135.
(9) 3-Demethylubiquinol <=> Ubiquinol. Reaction R12657 (FH42_09325), as in step 9 of module M00117.
